Nicotinate and nicotinamide metabolism in an organism or community that the file does not name
Subsystem of lane122s000517_bin.2.s (franciscozorrilla/soil_auxo), a genome-scale metabolic model of an organism or community that the file does not name. It holds 3 reactions and 2 genes.
The model file names no subsystems; reactions are grouped by the subsystem or pathway that their identifiers have in BiGG, VMH, KEGG or MetaCyc, so a group may be only a fragment of its pathway.

1. L-aspartate oxidase (ASPO2), EC 1.4.1.21
   L-Aspartate + Nicotinamide adenine dinucleotide -> 2 H+ + Iminoaspartate + Nicotinamide adenine dinucleotide - reduced  (cytosol)
   Genes: NODE_2_length_1032879_cov_67_235151_836

2. L-aspartate oxidase (ASPO2y), EC 1.4.1.21
   L-Aspartate + Nicotinamide adenine dinucleotide phosphate -> 2 H+ + Iminoaspartate + Nicotinamide adenine dinucleotide phosphate - reduced  (cytosol)
   Genes: NODE_2_length_1032879_cov_67_235151_836

3. NAPRTase (rev) (NAPRT), EC 2.4.2.11
   H+ + Nicotinate + 5-Phospho-alpha-D-ribose 1-diphosphate <-> Nicotinate D-ribonucleotide + Diphosphate  (cytosol)
   Genes: NODE_9_length_211221_cov_71_469954_36

Genes: NODE_2_length_1032879_cov_67_235151_836, NODE_9_length_211221_cov_71_469954_36